A KEGG organism pathway
Organism: Mycobacterium sp. VKM Ac-1817D (Prokaryotes > Bacteria > Actinomycetota > Mycobacterium)
Genes are placed on KEGG's reference pathway by orthology. The organism may not use every step.

## Reactions
Propanoyl-CoA <=> Propenoyl-CoA. Propanoyl-CoA + Oxygen <=> Propenoyl-CoA + Hydrogen peroxide (R12356, EC 1.3.3.6). Catalysed by acyl-CoA oxidase: G155_19035.
Propenoyl-CoA <=> 3-Hydroxypropionyl-CoA. 3-Hydroxypropionyl-CoA <=> Propenoyl-CoA + H2O (R03045, EC 4.2.1.17). Catalysed by enoyl-CoA hydratase: G155_22985, G155_20175, G155_14235, G155_11180; 3-hydroxyacyl-CoA dehydrogenase / enoyl-CoA hydratase / 3-hydroxybutyryl-CoA epimerase: G155_05695.
3-Oxopropanoate => Acetyl-CoA. 3-Oxopropanoate + CoA + NAD+ <=> Acetyl-CoA + CO2 + NADH + H+ (R00705, EC 1.2.1.18, 1.2.1.27). Catalysed by malonate-semialdehyde dehydrogenase (acetylating) / methylmalonate-semialdehyde dehydrogenase: G155_07500, G155_11800.
3-Oxopropanoate => Acetyl-CoA. 3-Oxopropanoate + CoA + NADP+ <=> Acetyl-CoA + CO2 + NADPH + H+ (R00706, EC 1.2.1.18). Catalysed by malonate-semialdehyde dehydrogenase (acetylating) / methylmalonate-semialdehyde dehydrogenase: G155_07500, G155_11800.
beta-Alanine <=> 3-Oxopropanoate. beta-Alanine + 2-Oxoglutarate <=> 3-Oxopropanoate + L-Glutamate (R00908, EC 2.6.1.19, 2.6.1.55). Catalysed by 4-aminobutyrate aminotransferase / (S)-3-amino-2-methylpropionate transaminase / 5-aminovalerate transaminase: G155_07940, G155_02880, G155_13470; taurine---2-oxoglutarate transaminase: G155_11805.
beta-Alanine => Pantothenate. ATP + (R)-Pantoate + beta-Alanine <=> AMP + Diphosphate + Pantothenate (R02473, EC 6.3.2.1). Catalysed by pantoate--beta-alanine ligase: G155_26880.
L-Aspartate => beta-Alanine. L-Aspartate <=> beta-Alanine + CO2 (R00489, EC 4.1.1.11, 4.1.1.15). Catalysed by aspartate 1-decarboxylase: G155_26875; glutamate decarboxylase: G155_08010.
3-Aminopropanal => beta-Alanine. 3-Aminopropanal + NAD+ + H2O <=> beta-Alanine + NADH + H+ (R00904, EC 1.2.1.3). Catalysed by aldehyde dehydrogenase (NAD+): G155_10815, G155_05120, G155_20475, G155_20525, G155_01255, G155_01350, G155_13830, G155_04170, G155_12000.
4-Aminobutyraldehyde => 4-Aminobutanoate. 4-Aminobutyraldehyde + NAD+ + H2O <=> 4-Aminobutanoate + NADH + H+ (R02549, EC 1.2.1.3). Catalysed by aldehyde dehydrogenase (NAD+): G155_10815, G155_05120, G155_20475, G155_20525, G155_01255, G155_01350, G155_13830, G155_04170, G155_12000.
1,3-Diaminopropane => 3-Aminopropanal. 1,3-Diaminopropane + Oxygen + H2O <=> 3-Aminopropanal + Ammonia + Hydrogen peroxide (R03139, EC 1.4.3.21). Catalysed by primary-amine oxidase: G155_17470.

The pathway described above: beta-Alanine metabolism - Mycobacterium sp. VKM Ac-1817D
KEGG pathway myv00410
Class: Metabolism > Metabolism of other amino acids
